2702.456 (emmamglass/bacterialvaginosis_interactions): Valine, leucine and isoleucine biosynthesis
Organism: Gardnerella vaginalis
3 reactions and 3 genes.
The model file names no subsystems; reactions are grouped by the subsystem or pathway that their identifiers have in BiGG, VMH, KEGG or MetaCyc, so a group may be only a fragment of its pathway.
The model names genes by KEGG entries, such as gvg:HMPREF0421_20896. These are probably homologs, not this organism's own genes.

1. Acetolactate Synthase (rxn27667_c), EC 2.2.1.6
   Pyruvate + H+ + 2-Oxobutyrate <-> CO2 + 2-Aceto-2-hydroxybutanoate  (cytosol)
   Genes: gvg:HMPREF0421_20896

2. (S)-2-acetolactate pyruvate-lyase (carboxylating) (rxn30334_c), EC 2.2.1.6, 4.1.3.18
   2 Pyruvate + H+ -> CO2 + (2S)-2-hydroxy-2-methyl-3-oxobutanoate  (cytosol)
   Genes: gvg:HMPREF0421_20896

3. Valine--Pyruvate Aminotransferase (rxn29946_c), EC 2.6.1.66
   L-Valine + Pyruvate <-> 3-Methyl-2-oxobutanoate + L-Alanine  (cytosol)
   Genes: gvg:HMPREF0421_20798 or gva:HMPREF0424_1311